Finegoldia magna ATCC 29328 (cgj-tang/MAMBO_MCMC_run): Nucleotide Salvage Pathway
Organism: Finegoldia magna ATCC 29328
55 reactions and 30 genes.
The model file names no subsystems; reactions are grouped by the subsystem or pathway that their identifiers have in BiGG, VMH, KEGG or MetaCyc, so a group may be only a fragment of its pathway.

1. adenylate kinase (ADK1), EC 2.7.4.3
   AMP + ATP <=> 2 ADP  (cytosol)
   Genes: 334413.6.peg.374

2. adentylate kinase (GTP) (ADK3), EC 2.7.4.3
   AMP + GTP <=> ADP + GDP  (cytosol)
   Genes: 334413.6.peg.374

3. adenylate cyclase (ADNCYC), EC 4.6.1.1
   ATP => 3',5'-cyclic AMP(1-) + Diphosphate  (cytosol)
   Genes: g.927.peg.1250 or g.927.peg.1250

4. adenosine kinase (ADNK1), EC 4.6.1.1
   Adenosine + ATP => ADP + AMP + proton  (cytosol)
   Genes: g.927.peg.1773

5. ADPribose diphosphatase (ADPRDP), EC 3.6.1.13
   ADPribose + Water => AMP + 2 proton + alpha-D-Ribose 5-phosphate  (cytosol)
   Genes: g.927.peg.464

6. cytidine deaminase (CYTD), EC 3.5.4.5
   Cytidine + Water + proton => Ammonium + Uridine  (cytosol)
   Genes: g.927.peg.1766 or g.927.peg.1821

7. pyrimidine-nucleoside phosphorylase (uracil) (PYNP2r), EC 2.4.2.2
   hydrogenphosphate + Uridine <=> alpha-D-Ribose 1-phosphate + uracil  (cytosol)
   Genes: g.927.peg.899 or g.927.peg.1285

8. purine-nucleoside phosphorylase (Adenosine) (PUNP1), EC 3.4.2.1
   Adenosine + hydrogenphosphate <=> Adenine + alpha-D-Ribose 1-phosphate  (cytosol)
   Genes: g.927.peg.1343

9. adenine phosphoribosyltransferase (ADPT), EC 2.4.2.7
   Adenine + 5-Phospho-alpha-D-ribose 1-diphosphate => AMP + Diphosphate  (cytosol)
   Genes: g.927.peg.1545

10. purine-nucleoside phosphorylase (Deoxyadenosine) (PUNP2), EC 3.4.2.1
   2-deoxyadenosine + hydrogenphosphate <=> 2-Deoxy-D-ribose 1-phosphate + Adenine  (cytosol)
   Genes: g.927.peg.1343

11. deoxyuridine phosphorylase (DURIPP), EC 2.4.2.1, 2.4.2.2, 2.4.2.3
   Deoxyuridine + hydrogenphosphate <=> 2-Deoxy-D-ribose 1-phosphate + uracil  (cytosol)
   Genes: g.927.peg.1343

12. purine-nucleoside phosphorylase (Deoxyguanosine) (PUNP4), EC 3.4.2.1
   Deoxyguanosine + hydrogenphosphate <=> 2-Deoxy-D-ribose 1-phosphate + Guanine  (cytosol)
   Genes: g.927.peg.1343

13. purine-nucleoside phosphorylase (Deoxyinosine) (PUNP6), EC 3.4.2.1
   Deoxyinosine + hydrogenphosphate <=> 2-Deoxy-D-ribose 1-phosphate + Hypoxanthine  (cytosol)
   Genes: g.927.peg.1343

14. hypoxanthine phosphoribosyltransferase (Hypoxanthine) (HXPRT), EC 2.4.2.8
   Hypoxanthine + 5-Phospho-alpha-D-ribose 1-diphosphate => IMP + Diphosphate  (cytosol)
   Genes: g.927.peg.388 or g.927.peg.419

15. purine-nucleoside phosphorylase (Inosine) (PUNP5), EC 3.4.2.1
   Inosine + hydrogenphosphate <=> Hypoxanthine + alpha-D-Ribose 1-phosphate  (cytosol)
   Genes: g.927.peg.1343

16. purine-nucleoside phosphorylase (Guanosine) (PUNP3), EC 3.4.2.1
   Guanosine + hydrogenphosphate <=> Guanine + alpha-D-Ribose 1-phosphate  (cytosol)
   Genes: g.927.peg.1343

17. guanine phosphoribosyltransferase (GUAPRT), EC 2.4.2.8
   Guanine + 5-Phospho-alpha-D-ribose 1-diphosphate => GMP + Diphosphate  (cytosol)
   Genes: g.927.peg.388 or g.927.peg.419

18. guanylate kinase (GMP:ATP) (GK1), EC 2.7.4.8
   ATP + GMP <=> ADP + GDP  (cytosol)
   Genes: g.927.peg.1321 or g.927.peg.1321

19. purine-nucleoside phosphorylase (Xanthosine) (PUNP7), EC 3.4.2.1
   hydrogenphosphate + xanthosine <=> alpha-D-Ribose 1-phosphate + Xanthine  (cytosol)
   Genes: g.927.peg.1343

20. xanthine phosphoribosyltransferase (XPPT), EC 2.4.2.22, 2.4.2.8
   5-Phospho-alpha-D-ribose 1-diphosphate + Xanthine => Diphosphate + Xanthosine 5'-phosphate  (cytosol)
   Genes: g.927.peg.419 or g.927.peg.388 or g.927.peg.572

21. uracil phosphoribosyltransferase (UPPRT), EC 2.4.2.9
   5-Phospho-alpha-D-ribose 1-diphosphate + uracil => Diphosphate + UMP  (cytosol)

22. UMP kinase (UMPK), EC 2.7.4.14, 2.7.4.22, 2.7.4.4
   ATP + UMP <=> ADP + UDP  (cytosol)
   Genes: 334413.6.peg.913

23. uridine kinase (ATP:Uridine) (URIK1), EC 2.7.1.48
   ATP + Uridine => ADP + proton + UMP  (cytosol)
   Genes: g.927.peg.94 or g.927.peg.1057

24. uridine kinase (GTP:Uridine) (URIK2), EC 2.7.1.48
   GTP + Uridine => GDP + proton + UMP  (cytosol)
   Genes: g.927.peg.94 or g.927.peg.1057

25. ATPcytidine 5-phosphotransferase (CYTDK1), EC 2.7.1.213, 2.7.1.48
   ATP + Cytidine => ADP + CMP + proton  (cytosol)
   Genes: g.927.peg.94 or g.927.peg.1057

26. cytidine kinase (GTP) (CYTDK2), EC 2.7.1.48
   Cytidine + GTP => CMP + GDP + proton  (cytosol)
   Genes: g.927.peg.94 or g.927.peg.1057

27. cytidylate kinase (CMP) (CYTK1), EC 2.7.4.14, 2.7.4.25
   ATP + CMP <=> ADP + CDP  (cytosol)
   Genes: g.927.peg.783

28. nucleoside-diphosphate kinase (ATP:CDP) (NDPK3), EC 3.6.1.6
   ATP + CDP <=> ADP + CTP  (cytosol)

29. ribonucleoside-triphosphate reductase (CTP) (RNTR3), EC 1.17.4.2
   CTP + Reduced thioredoxin => dCTP + Water + Oxidized thioredoxin  (cytosol)
   Genes: g.927.peg.543

30. nucleoside-diphosphate kinase (ATP:dCDP) (NDPK7), EC 2.7.4.6
   ATP + dCDP <=> ADP + dCTP  (cytosol)

31. ribonucleoside-diphosphate reductase (CDP) (RNDR3), EC 1.7.14.1
   CDP + Reduced thioredoxin => dCDP + Water + Oxidized thioredoxin  (cytosol)
   Genes: g.927.peg.517 or g.927.peg.379

32. cytidylate kinase (dCMP) (CYTK2), EC 2.7.4.14
   ATP + dCMP <=> ADP + dCDP  (cytosol)
   Genes: g.927.peg.783

33. deoxycytidine deaminase (DCYTD), EC 3.5.4.14
   Deoxycytidine + Water + proton => Deoxyuridine + Ammonium  (cytosol)
   Genes: g.927.peg.1766 or g.927.peg.1821

34. deoxyuridine kinase (ATP:Deoxyuridine) (DURIK1), EC 2.7.1.21
   ATP + Deoxyuridine => ADP + dUMP + proton  (cytosol)
   Genes: g.927.peg.1460

35. thymidylate synthase (TMDS), EC 2.1.1.45
   dUMP + 5,10-Methylenetetrahydrofolate => 7,8-Dihydrofolate + dTMP  (cytosol)
   Genes: Unknown

36. dTMP kinase (DTMPK), EC 1.4.3.3
   ATP + dTMP => ADP + dTDP  (cytosol)
   Genes: g.927.peg.27

37. nucleoside-diphosphate kinase (ATP:dTDP) (NDPK4), EC 3.6.1.6
   ATP + dTDP <=> ADP + dTTP  (cytosol)

38. deoxyguanylate kinase (dGMP:ATP) (DGK1), EC 1.14.99.25
   ATP + dGMP <=> ADP + dGDP  (cytosol)
   Genes: g.927.peg.1321 or g.927.peg.1321

39. Nucleoside-diphosphate kinase (ATP:dGDP) (NDPK5), EC 2.7.4.6
   ATP + dGDP <=> ADP + dGTP  (cytosol)

40. Nucleoside triphosphate tripolyhydrolase (NTPTP1), EC 3.1.5.1
   dGTP + Water => Deoxyguanosine + triphosphate(5-)  (cytosol)
   Genes: g.927.peg.968

41. Inosine hydrolase (INSH), EC 3.2.2.8
   Water + Inosine => Hypoxanthine + D-ribose  (cytosol)
   Genes: g.927.peg.103

42. nucleoside-diphosphate kinase (ATP:GDP) (NDPK1), EC 3.4.13.3
   ATP + GDP <=> ADP + GTP  (cytosol)

43. nucleoside-diphosphate kinase (ATP:UDP) (NDPK2), EC 3.6.1.6
   ATP + UDP <=> ADP + UTP  (cytosol)

44. ribonucleoside-triphosphate reductase (UTP) (RNTR4), EC 1.17.4.2
   Reduced thioredoxin + UTP => dUTP + Water + Oxidized thioredoxin  (cytosol)
   Genes: g.927.peg.543

45. dUTP diphosphatase (DUTPDP), EC 3.6.1.-, 3.6.1.23, 3.6.1.9
   dUTP + Water => dUMP + proton + Diphosphate  (cytosol)
   Genes: g.927.peg.1132 or g.927.peg.1077 or g.927.peg.1304

46. Nucleoside-diphosphate kinase (ATP:dUDP) (NDPK6), EC 2.7.4.6
   ATP + dUDP <=> ADP + dUTP  (cytosol)

47. nicotinate-nucleotide adenylyltransferase (NNATr), EC 2.7.7.18
   ATP + proton + Nicotinate D-ribonucleotide => Deamino-NAD+ + Diphosphate  (cytosol)
   Genes: 334413.6.peg.572

48. ribonucleoside-diphosphate reductase (ADP) (RNDR1), EC 1.7.14.1
   ADP + Reduced thioredoxin => dADP + Water + Oxidized thioredoxin  (cytosol)
   Genes: g.927.peg.517 or g.927.peg.379

49. Nucleoside-diphosphate kinase (ATP:dADP) (NDPK8), EC 2.7.4.6
   ATP + dADP <=> ADP + dATP  (cytosol)

50. ribonucleoside-diphosphate reductase (GDP) (RNDR2), EC 1.7.14.1
   GDP + Reduced thioredoxin => dGDP + Water + Oxidized thioredoxin  (cytosol)
   Genes: g.927.peg.517 or g.927.peg.379

51. ribonucleoside-diphosphate reductase (UDP) (RNDR4), EC 1.7.14.1
   Reduced thioredoxin + UDP => dUDP + Water + Oxidized thioredoxin  (cytosol)
   Genes: g.927.peg.517 or g.927.peg.379

52. ribonucleoside-triphosphate reductase (ATP) (RNTR1), EC 1.17.4.2
   ATP + Reduced thioredoxin => dATP + Water + Oxidized thioredoxin  (cytosol)
   Genes: g.927.peg.543

53. ribonucleoside-triphosphate reductase (GTP) (RNTR2), EC 1.17.4.2
   GTP + Reduced thioredoxin => dGTP + Water + Oxidized thioredoxin  (cytosol)
   Genes: g.927.peg.543

54. thymidine kinase (ATP:thymidine) (TMDK1), EC 2.7.1.145, 2.7.1.21
   ATP + Thymidine => ADP + dTMP + proton  (cytosol)
   Genes: g.927.peg.1460

55. Xanthosine hydrolase (XTSNH), EC 3.2.2.8
   Water + xanthosine => D-ribose + Xanthine  (cytosol)
   Genes: g.927.peg.103